Cardiolipin Biosynthesis CL(8:0/12:0/18:2(9Z,11Z)/23:0) (SMP0668159)

Organism: Rattus norvegicus
Category: Metabolite Pathway / Metabolic
Propagated by homology from SMP0227164

Summary:
Cardiolipin (CL) is an important component of the inner mitochondrial membrane where it constitutes about 20% of the total lipid composition. It is essential for the optimal function of numerous enzymes that are involved in mitochondrial energy metabolism (Wikipedia). Cardiolipin biosynthesis occurs mainly in the mitochondria, but there also exists an alternative synthesis route for CDP-diacylglycerol that takes place in the endoplasmic reticulum. This second route may supplement this pathway. All membrane-localized enzymes are coloured dark green in the image. First, dihydroxyacetone phosphate (or glycerone phosphate) from glycolysis is used by the cytosolic enzyme glycerol-3-phosphate dehydrogenase [NAD(+)] to synthesize sn-glycerol 3-phosphate. Second, the mitochondrial outer membrane enzyme glycerol-3-phosphate acyltransferase esterifies an acyl-group to the sn-1 position of sn-glycerol 3-phosphate to form 1-acyl-sn-glycerol 3-phosphate (lysophosphatidic acid or LPA). Third, the enzyme 1-acyl-sn-glycerol-3-phosphate acyltransferase converts LPA into phosphatidic acid (PA or 1,2-diacyl-sn-glycerol 3-phosphate) by esterifying an acyl-group to the sn-2 position of the glycerol backbone. PA is then transferred to the inner mitochondrial membrane to continue cardiolipin synthesis. Fourth, magnesium-dependent phosphatidate cytidylyltransferase catalyzes the conversion of PA into CDP-diacylglycerol. Fifth, CDP-diacylglycerol--glycerol-3-phosphate 3-phosphatidyltransferase synthesizes phosphatidylglycerophosphate (PGP). Sixth, phosphatidylglycerophosphatase and protein-tyrosine phosphatase dephosphorylates PGP to form phosphatidylglycerol (PG). Last, cardiolipin synthase catalyzes the synthesis of cardiolipin by transferring a phosphatidyl group from a second CDP-diacylglycerol to PG. It requires a divalent metal cation cofactor.

References:
PMID 15057822, PMID 22673903, PMID 15489334, PMID 15632090